17522 (SBRG/Pseudomonas_putida_GEMs): Cofactor and Prosthetic Group Biosynthesis, Queuosine biosynthesis
Organism: an organism or community that the file does not name
9 reactions and 3 genes.
The model file names no subsystems; reactions are grouped by the subsystem or pathway that their identifiers have in BiGG, VMH, KEGG or MetaCyc, so a group may be only a fragment of its pathway.

1. tRNA guanosine34 transglycosylase trnahis, EC 2.4.2.29
   7-aminomethyl-7-deazaguanine + TRNA(His) -> Guanine + L Histidyl tRNA His preQ1 modified  (cytosol)
   Genes: PP_0833

2. S adenosylmethioninetRNA ribosyltransferase isomerase trnahis
   S-Adenosyl-L-methionine + L Histidyl tRNA His preQ1 modified -> Adenine + 2 H+ + L-Methionine + L Histidyl tRNA His epoxyqueuosine34  (cytosol)
   Genes: PP_0832

3. epoxyqueuosine reductase trnahis
   H+ + Nicotinamide adenine dinucleotide - reduced + L Histidyl tRNA His epoxyqueuosine34 -> H2O + Nicotinamide adenine dinucleotide + L Histidyl tRNA His queuosine34  (cytosol)
   Genes: PP_4900

4. tRNA guanosine34 transglycosylase trnatyr, EC 2.4.2.29
   7-aminomethyl-7-deazaguanine + TRNA(Tyr) -> Guanine + TRNA Tyr preQ1 modified  (cytosol)
   Genes: PP_0833

5. S adenosylmethioninetRNA ribosyltransferase isomerase trnatyr
   S-Adenosyl-L-methionine + TRNA Tyr preQ1 modified -> Adenine + 2 H+ + L-Methionine + Trnatyr epoxyqueuosine34  (cytosol)
   Genes: PP_0832

6. epoxyqueuosine reductase trnatyr
   H+ + Nicotinamide adenine dinucleotide - reduced + Trnatyr epoxyqueuosine34 -> H2O + Nicotinamide adenine dinucleotide + TRNA tyr queuosine34  (cytosol)
   Genes: PP_4900

7. tRNA guanosine34 transglycosylase trnaasp, EC 2.4.2.29
   7-aminomethyl-7-deazaguanine + TRNA(Asp) -> Guanine + TRNA Asp preQ1 modified  (cytosol)
   Genes: PP_0833

8. S adenosylmethioninetRNA ribosyltransferase isomerase trnaasp
   S-Adenosyl-L-methionine + TRNA Asp preQ1 modified -> Adenine + 2 H+ + L-Methionine + Trnaasp epoxyqueuosine34  (cytosol)
   Genes: PP_0832

9. epoxyqueuosine reductase trnaasp
   H+ + Nicotinamide adenine dinucleotide - reduced + Trnaasp epoxyqueuosine34 -> H2O + Nicotinamide adenine dinucleotide + TRNA asp queuosine34  (cytosol)
   Genes: PP_4900